PWY1ZNC-1 in an organism or community that the file does not name
Subsystem of output_orthofinder_from_UTI89 (PaulineGHG/aucomana), a genome-scale metabolic model of an organism or community that the file does not name. It holds 3 reactions and 5 genes.

reaction | equation | compartment | EC | gene rule | PMID
SULFATE-ADENYLYLTRANS-RXN: sulfate adenylyltransferase | H+ + ATP + sulfate ⇌ adenosine 5'-phosphosulfate + diphosphate | cytosol | - | (ECIAI1_2853) or (ECIAI1_2854) | -
ADENYLYLSULFKIN-RXN: adenylylsulfate kinase | adenosine 5'-phosphosulfate + ATP → H+ + 3'-phosphoadenylyl-sulfate + ADP | cytosol | - | (ECIAI1_2853) or (ECIAI1_2852) | -
1.8.4.8-RXN: hypothetical protein YbdN | 3'-phosphoadenylyl-sulfate + a reduced thioredoxin → adenosine 3',5'-bisphosphate + an oxidized thioredoxin + sulfite + 2 H+ | cytosol | - | (ECIAI1_0587) or (ECIAI1_2866) | -